AGORA2 Escherichia coli ETEC H10407: Reactions with no subsystem
Organism: Escherichia coli ETEC H10407
40 reactions and 18 genes.

reaction | equation | compartment | EC | gene rule | PMID
ATPS4pp: ATP synthase (four protons for one ATP), periplasmatic | ADP [cytosol] + 4 H+ [periplasm] + phosphate [cytosol] -> ATP [cytosol] + H2O [cytosol] + 3 H+ [cytosol] | several | - | - | -
CYTBDpp: cytochrome oxidase bd (ubiquinol-8: 2 protons), periplasmatic | 2 H+ [cytosol] + 0.5 O2 [cytosol] + Ubiquinol-8 [cytosol] -> H2O [cytosol] + 2 H+ [periplasm] + Ubiquinone-8 [cytosol] | several | - | - | -
FDH2pp: formate dehydrogenase (quinone-8: 2 protons), periplasmatic | Formate [cytosol] + 3 H+ [cytosol] + Ubiquinone-8 [cytosol] -> CO2 [cytosol] + 2 H+ [periplasm] + Ubiquinol-8 [cytosol] | several | - | - | -
FDMO: FMNH2-dependent monooxygenase | Reduced FMN + Isethionic acid + O2 -> FMN + glycolaldehyde + H2O + H+ + Sulfite | cytosol | 1.14.14.5 | WP_000056006.1 or ETEC_RS05465 | -
FDMO2: FMNH2-dependent monooxygenase (methanesulfonate) | Reduced FMN + methanesulfonate + O2 -> formaldehyde + FMN + H2O + H+ + Sulfite | cytosol | 1.14.14.34, 1.14.14.5, 1.14.14. | WP_000056006.1 or ETEC_RS05465 | -
FDMO3: FMNH2-dependent monooxygenase (ethanesulfonate) | ethanesulfonate + Reduced FMN + O2 -> Acetaldehyde + FMN + H2O + H+ + Sulfite | cytosol | - | WP_000056006.1 or ETEC_RS05465 | -
FDMO4: FMNH2-dependent monooxygenase (butanesulfonate) | butanesulfonate + Reduced FMN + O2 -> Butanal + FMN + H2O + H+ + Sulfite | cytosol | 1.14.14.5 | WP_000056006.1 or ETEC_RS05465 | -
FDMO5: FMN-dependent monooxygenase (hexanesulfonate) | Reduced FMN + hexanesulfonate + O2 -> FMN + H2O + H+ + hexanal + Sulfite | cytosol | - | WP_000056006.1 or ETEC_RS05465 | -
FDMO6: FMNH2-dependent monooxygenase (sulfoacetate) | Reduced FMN + O2 + sulfoacetate -> FMN + glyoxylate + H2O + H+ + Sulfite | cytosol | - | WP_000056006.1 or ETEC_RS05465 | -
FE2DH: Fe2 NAD oxidoreductase | 2 Fe2+ + H+ + NAD+ <-> 2 Fe3+ + NADH | cytosol | - | ETEC_RS04835 | -
bio1 | 0.0030965 10-Formyltetrahydrofolate + 0.0030965 2-Demethylmenaquinone 8 + 0.0030965 5-Methyltetrahydrofolate + 0.0030965 acyl carrier protein + 0.025011 Peptidoglycan polymer (n subunits) + 0.0030965 Adenosylcobalamin + 0.42793 L-alanine + 0.0030965 S-Adenosyl-L-methionine + 0.2467 L-arginine + 0.20083 L-asparagine + 0.20083 L-aspartate + 40.1102 ATP + 0.0030965 calcium(2+) + 0.0030965 Chloride + 0.010648 cardiolipin (tetraoctadecanoyl, n-C18:0) + 0.010648 cardiolipin (14-methyl-hexadecanoyl, anteiso-C17) + 0.010648 cardiolipin (15-methyl-hexadecanoyl, iso-C17) + 0.0030965 CoA + 0.0030965 Co2+ + 0.025011 core oligosaccharide lipid A + 0.084104 CTP + 0.0030965 Cu2+ + 0.076147 L-cysteine + 0.015796 dATP + 0.016245 dCTP + 0.016245 dGTP + DNA replication + 0.02504 dTDP-L-rhamnose + 0.015796 dTTP + 0.0030965 FAD + 0.0030965 Fe2+ + 0.0030965 Fe3+ + 0.21909 L-glutamine + 0.21909 L-glutamate + 0.50987 Glycine + 0.0030965 Reduced glutathione + 0.13541 GTP + 35.5403 H2O + 0.079264 L-histidine + 0.2418 L-isoleucine + 0.0030965 potassium + 0.02504 KDO(2)-lipid IV(A) with laurate + 0.37539 L-leucine + 0.28544 L-lysine + 0.1278 L-methionine + 0.0030965 magnesium + 0.0030965 Mn2+ + 0.0030965 Menaquinone 8 + 0.0030965 NAD+ + 0.0030965 NADP+ + 0.010648 phosphatidylethanolamine (dioctadecanoyl, n-C18:0) + 0.010648 Phosphatidylethanolamine (14-methyl-hexadecanoyl, anteiso-C17) + 0.010648 Phosphatidylethanolamine (15-methyl-hexadecanoyl, iso-C17) + 0.010648 Phosphatidylglycerol (dioctadecanoyl, n-C18:0) + 0.010648 Phosphatidylglycerol (14-methyl-hexadecanoyl, anteiso-C17) + 0.010648 Phosphatidylglycerol (15-methyl-hexadecanoyl, iso-C17) + 0.15452 L-phenylalanine + 0.0030965 Protoheme + 0.18435 L-proline + Protein biosynthesis + 0.0030965 Putrescine + 0.0030965 Pyridoxal 5-phosphate + 0.0030965 Ubiquinone-8 + 0.0030965 Riboflavin + RNA transcription + 0.17946 L-serine + 0.0030965 Siroheme + 0.0030965 sulfate + 0.0030965 Spermidine + 0.0030965 5,6,7,8-Tetrahydrofolate + 0.0030965 Thiamine diphosphate + 0.21107 L-threonine + 0.047202 L-tryptophan + 0.12068 L-tyrosine + 0.025011 Undecaprenyl diphosphate + 0.090832 UTP + 0.35223 L-valine + 0.0030965 Zinc -> 0.025011 Peptidoglycan polymer (n-1 subunits) + 40 ADP + 0.0030965 apoprotein + Produced biomass + 0.0030965 Cobinamide + 0.0030965 5,6-Dimethylbenzimidazole + 40 H+ + 39.9969 phosphate + 0.4846 Diphosphate | cytosol | - | - | -
FLVRx: flavin reductase (NAD) | H+ + NADH + Riboflavin -> NAD+ + Reduced riboflavin | cytosol | 1.5.1.36, 1.5.1.41 | ETEC_RS03095 | -
FRDO: frdo | Reduced ferredoxin + NADP+ -> Oxidized ferredoxin + H+ + NADPH | cytosol | 1.18.1.2 | ETEC_RS22785 or WP_000796332.1 or WP_001287026.1 | -
HYD4: hydrogen:ferredoxin oxidoreductase | Reduced ferredoxin -> Oxidized ferredoxin + Hydrogen | cytosol | 1.12.7.2 | - | -
HYD1pp: hydrogenase (ubiquinone-8: 2 protons), periplasmatic | Hydrogen [cytosol] + 2 H+ [cytosol] + Ubiquinone-8 [cytosol] -> 2 H+ [periplasm] + Ubiquinol-8 [cytosol] | several | - | - | -
HYD2pp: Hydrogenase (menaquinone8: 2 protons), periplasmatic | Hydrogen [cytosol] + 2 H+ [cytosol] + Menaquinone 8 [cytosol] -> 2 H+ [periplasm] + Menaquinol 8 [cytosol] | several | - | - | -
CYOmqpp: Cytochrome oxidase, proton pump (Menaquinol), periplasmatic | 4 H+ [cytosol] + Menaquinol 8 [cytosol] + 0.5 O2 [cytosol] -> H2O [cytosol] + 4 H+ [periplasm] + Menaquinone 8 [cytosol] | several | - | - | -
NADH10: NADH dehydrogenase (menaquinone-8 & 0 protons) | H+ + Menaquinone 8 + NADH -> Menaquinol 8 + NAD+ | cytosol | 1.6.5.3 | ETEC_RS06410 or WP_000211045.1 | -
CYTBD2pp: cytochrome oxidase bd (menaquinol-8: 2 protons), periplasmatic | 2 H+ [cytosol] + Menaquinol 8 [cytosol] + 0.5 O2 [cytosol] -> H2O [cytosol] + 2 H+ [periplasm] + Menaquinone 8 [cytosol] | several | - | - | -
DMSOR1: Dimethyl sulfoxide reductase (Menaquinol 8) | Dimethyl sulfoxide + Menaquinol 8 -> Dimethyl sulfide + H2O + Menaquinone 8 | cytosol | 1.8.5.3 | ETEC_RS05260 and ETEC_RS05265 and ETEC_RS05255 | -
DMSORmqpp: Dimethyl sulfoxide reductase (Menaquinol), periplasmatic | Dimethyl sulfoxide [periplasm] + Menaquinol 8 [cytosol] -> Dimethyl sulfide [periplasm] + H2O [periplasm] + Menaquinone 8 [cytosol] | several | - | - | -
NO2rPmqpp: Ammonia-forming cytochrome c nitrite reductase, periplasmic (Menaquinol), periplasmatic | 2 H+ [periplasm] + 3 Menaquinol 8 [cytosol] + Nitrite [periplasm] -> 2 H2O [periplasm] + 3 Menaquinone 8 [cytosol] + Ammonium [periplasm] | several | - | - | -
NO3R2pp: Nitrate reductase (Menaquinol-8), periplasmatic | 2 H+ [cytosol] + Menaquinol 8 [cytosol] + Nitrate [cytosol] -> H2O [cytosol] + 2 H+ [periplasm] + Menaquinone 8 [cytosol] + Nitrite [cytosol] | several | - | - | -
NTRIR2x: nitrite Reductase (NADH) | 5 H+ + 3 NADH + Nitrite -> 2 H2O + 3 NAD+ + Ammonium | cytosol | 1.7.1.15 | 316401.4.4098_50.peg | -
NTRIR2y: Nitrite reductase (NADP) | 5 H+ + 3 NADPH + Nitrite -> 2 H2O + 3 NADP+ + Ammonium | cytosol | 1.7.1.4 | 316401.4.4098_50.peg | -
NTRIR5: Cytochrome c nitrite reductase | 6 Ferricytochrome c + 2 H2O + Ammonium <-> 6 Ferrocytochrome C + 8 H+ + Nitrite | cytosol | 1.7.2.2 | ETEC_RS23835 | -
NO3rPmqpp: Respiratory nitrate reductase, periplasmic (Menaquinol), periplasmatic | Menaquinol 8 [cytosol] + Nitrate [periplasm] -> H2O [periplasm] + Menaquinone 8 [cytosol] + Nitrite [periplasm] | several | - | - | -
NO2rPuqpp: Ammonia-forming cytochrome c nitrite reductase, periplasmic (Ubiquinol), periplasmatic | 2 H+ [periplasm] + Nitrite [periplasm] + 3 Ubiquinol-8 [cytosol] -> 2 H2O [periplasm] + Ammonium [periplasm] + 3 Ubiquinone-8 [cytosol] | several | - | - | -
TMAOR1: Trimethylamine N-oxide reductase (menaquinol 8) | H+ + Menaquinol 8 + Trimethylamine N-oxide -> H2O + Menaquinone 8 + trimethylamine | cytosol | 1.6.6.9 | ETEC_RS05265 and ETEC_RS05260 and ETEC_RS05255 | -
TMAOR1epp: Trimethylamine N-oxide reductase menaquinol 8 (extracellular) irreversible, periplasmatic | H+ [periplasm] + Menaquinol 8 [cytosol] + Trimethylamine N-oxide [periplasm] -> H2O [periplasm] + Menaquinone 8 [cytosol] + trimethylamine [periplasm] | several | - | - | -
TMAOR2epp: Trimethylamine N-oxide reductase demethylmenaquinol 8 (extracellular), periplasmatic | 2-Demethylmenaquinol 8 [cytosol] + H+ [periplasm] + Trimethylamine N-oxide [periplasm] <-> 2-Demethylmenaquinone 8 [cytosol] + H2O [periplasm] + trimethylamine [periplasm] | several | - | - | -
HYD3: Hydrogenase (Demethylmenaquinone-8: 2 protons) | 2-Demethylmenaquinone 8 + Hydrogen -> 2-Demethylmenaquinol 8 | cytosol | 1.12.99.6 | (ETEC_RS05680 or ETEC_RS17795) and (ETEC_RS17780 or ETEC_RS05685) | -
DMSOR2: Dimethyl sulfoxide reductase (Demethylmenaquinol 8) | 2-Demethylmenaquinol 8 + Dimethyl sulfoxide -> 2-Demethylmenaquinone 8 + Dimethyl sulfide + H2O | cytosol | 1.8.5.3 | ETEC_RS05265 and ETEC_RS05260 and ETEC_RS05255 | -
NADH9: NADH dehydrogenase (demethylmenaquinone-8 & 0 protons) | 2-Demethylmenaquinone 8 + H+ + NADH -> 2-Demethylmenaquinol 8 + NAD+ | cytosol | 1.6.5.3 | WP_000211045.1 or ETEC_RS06410 | -
DMSORdmqpp: Dimethyl sulfoxide reductase (2-demethylmenaquinone), periplasmatic | 2-Demethylmenaquinol 8 [cytosol] + Dimethyl sulfoxide [periplasm] -> 2-Demethylmenaquinone 8 [cytosol] + Dimethyl sulfide [periplasm] + H2O [periplasm] | several | - | - | -
TMAOR2: Trimethylamine N-oxide reductase (demethylmenaquinol 8) | 2-Demethylmenaquinol 8 + H+ + Trimethylamine N-oxide -> 2-Demethylmenaquinone 8 + H2O + trimethylamine | cytosol | 1.6.6.9 | ETEC_RS05255 and ETEC_RS05260 and ETEC_RS05265 | -
NADH5: NADH dehydrogenase (ubiquinone-8 ) | H+ + NADH + Ubiquinone-8 -> NAD+ + Ubiquinol-8 | cytosol | 1.6.5.3 | WP_000211045.1 or ETEC_RS06410 | -
NADH6pp: NADH dehydrogenase (ubiquinone-8 & 3.5 protons), periplasmatic | 4.5 H+ [cytosol] + NADH [cytosol] + Ubiquinone-8 [cytosol] -> 3.5 H+ [periplasm] + NAD+ [cytosol] + Ubiquinol-8 [cytosol] | several | - | - | -
NO3R1pp: Nitrate reductase (Ubiquinol-8), periplasmatic | 2 H+ [cytosol] + Nitrate [cytosol] + Ubiquinol-8 [cytosol] -> H2O [cytosol] + 2 H+ [periplasm] + Nitrite [cytosol] + Ubiquinone-8 [cytosol] | several | - | - | -
NO3rPuqpp: Respiratory nitrate reductase, periplasmic (Ubiquinol), periplasmatic | Nitrate [periplasm] + Ubiquinol-8 [cytosol] -> H2O [periplasm] + Nitrite [periplasm] + Ubiquinone-8 [cytosol] | several | - | - | -